Path2Models BMID000000142500: genome-scale metabolic model of Streptococcus pyogenes A20
Generated automatically from KEGG and MetaCyc with the SuBliMinaL Toolbox for the Path2Models project (PMID 24180668). The file also holds 636 placeholder transport steps without genes, one for each metabolite, which are not listed.

The model has 600 reactions, 1215 metabolites and 364 genes. Metabolites by compartment: intracellular 592, extracellular 590, biomass 33.
The model assigns no subsystems; reactions are grouped by the KEGG pathway of their KEGG reaction, so a group may be only a fragment of its pathway. Arrows are two-way because the pipeline did not curate directions.

Subsystems (reactions, genes):
- Purine metabolism: 77, 65
- Pyrimidine metabolism: 65, 48
- Fatty acid biosynthesis: 43, 12
- Glycolysis / Gluconeogenesis: 40, 29
- Pyruvate metabolism: 29, 30
- Amino sugar and nucleotide sugar metabolism: 24, 27
- Aminoacyl-tRNA biosynthesis: 24, 26
- One carbon pool by folate: 21, 11
- Alanine, aspartate and glutamate metabolism: 19, 14
- Folate biosynthesis: 19, 8
- Carbon fixation in photosynthetic organisms: 17, 12
- Pentose phosphate pathway: 17, 15
- Galactose metabolism: 17, 24
- Arginine and proline metabolism: 17, 12
- Peptidoglycan biosynthesis: 17, 15
- Starch and sucrose metabolism: 16, 15
- Citrate cycle (TCA cycle): 15, 13
- Methane metabolism: 14, 18
- Carbon fixation pathways in prokaryotes: 14, 29
- Fructose and mannose metabolism: 13, 14
- Terpenoid backbone biosynthesis: 13, 14
- Glycerophospholipid metabolism: 13, 9
- Valine, leucine and isoleucine degradation: 12, 10
- Butanoate metabolism: 12, 17
- Cysteine and methionine metabolism: 12, 11
- Pantothenate and CoA biosynthesis: 12, 9
- Phenylalanine, tyrosine and tryptophan biosynthesis: 12, 10
- Nicotinate and nicotinamide metabolism: 12, 8
- Glycerolipid metabolism: 11, 9
- Reactions with no subsystem: 9, 15
- Biotin metabolism: 8, 5
- Glycine, serine and threonine metabolism: 7, 8
- Glyoxylate and dicarboxylate metabolism: 7, 10
- Propanoate metabolism: 7, 14
- Valine, leucine and isoleucine biosynthesis: 7, 2
- Streptomycin biosynthesis: 7, 7
- Pentose and glucuronate interconversions: 6, 8
- Ascorbate and aldarate metabolism: 6, 12
- Biosynthesis of unsaturated fatty acids: 6, 6
- Selenocompound metabolism: 6, 5
- Vitamin B6 metabolism: 6, 2
- Histidine metabolism: 5, 5
- Glutathione metabolism: 5, 4
- Thiamine metabolism: 5, 5
- Inositol phosphate metabolism: 4, 2
- Fatty acid degradation: 4, 6
- Nitrogen metabolism: 4, 3
- D-Glutamine and D-glutamate metabolism: 4, 4
- Polyketide sugar unit biosynthesis: 4, 4
- Aminobenzoate degradation: 4, 5
- Riboflavin metabolism: 4, 2
- Synthesis and degradation of ketone bodies: 3, 5
- Benzoate degradation: 3, 5
- Cyanoamino acid metabolism: 3, 3
- Tyrosine metabolism: 3, 3
- Glucosinolate biosynthesis: 3, 2
- Taurine and hypotaurine metabolism: 3, 3
- D-Alanine metabolism: 3, 4
- Porphyrin and chlorophyll metabolism: 3, 2
- Fatty acid elongation: 2, 4
- Tryptophan metabolism: 2, 4
- Sulfur metabolism: 2, 2
- Lysine biosynthesis: 2, 2
- Dioxin degradation: 2, 2
- Phenylalanine metabolism: 2, 2
- Xylene degradation: 2, 2
- Arachidonic acid metabolism: 2, 1
- Chloroalkane and chloroalkene degradation: 2, 2
- Naphthalene degradation: 2, 2
- Styrene degradation: 2, 1
- Lipoic acid metabolism: 2, 2
- Retinol metabolism: 2, 1
- Glycosaminoglycan degradation: 2, 2
- Lysine degradation: 1, 3
- Butirosin and neomycin biosynthesis: 1, 1
- Biosynthesis of vancomycin group antibiotics: 1, 1
- Tetracycline biosynthesis: 1, 4
- Aflatoxin biosynthesis: 1, 4
- Zeatin biosynthesis: 1, 1
- Biosynthesis of ansamycins: 1, 1
- Phosphonate and phosphinate metabolism: 1, 1

Biomass reaction BIOMASS_REACTION: glycine + L-tyrosine zwitterion + L-aspartate(1-) + L-lysinium(1+) + L-threonine zwitterion + L-isoleucine zwitterion + L-leucine zwitterion + L-valine zwitterion + L-argininium(1+) + L-asparagine zwitterion + glutamate(1-) + L-glutamine zwitterion + L-proline + L-histidine zwitterion + L-alanine zwitterion + L-serine + L-cysteine zwitterion + L-methionine zwitterion + L-phenylalanine + L-tryptophan zwitterion + AMP + GMP(3-) + CMP + UMP(2-) + dAMP + dGMP(2-) + dCMP(2-) + dTMP + glycogen + ATP => ADP + phosphate + biomass